SRR9275498.asm1 (Gibbons-Lab/2021_microbiome_course_data): Nucleotide Metabolism
Organism: an organism or community that the file does not name
14 reactions and 14 genes.
The model file names no subsystems; reactions are grouped by the subsystem or pathway that their identifiers have in BiGG, VMH, KEGG or MetaCyc, so a group may be only a fragment of its pathway.

- AMP + Inorganic triphosphate <=> ADP + Diphosphate in the cytosol. Adenylate kinase (Inorganic triphosphate) (EC 2.7.4.3), encoded by k141_66_70.
- AMP + Inorganic triphosphate <=> ADP + Diphosphate in the cytosol. Adenylate kinase (Inorganic triphosphate), encoded by k141_66_70.
- ADPribose + H2O => AMP + Alpha-D-Ribose 5-phosphate + 2 H+ in the cytosol. ADPribose diphosphatase, encoded by k141_40_26.
- 5-amino-1-(5-phospho-D-ribosyl)imidazole + ATP + Bicarbonate => 5-amino-1-(5-phospho-D-ribosyl)imidazole-4-carboxylate + ADP + H+ + Phosphate in the cytosol. NCAIR synthetase and NCAIR mutase, encoded by k141_77_154 and k141_77_155.
- L-Aspartate + Carbamoyl phosphate => N-Carbamoyl-L-aspartate + H+ + Phosphate in the cytosol. Aspartate carbamoyltransferase, encoded by k141_6_42.
- ATP + Pyridoxamine => ADP + Pyridoxamine 5'-phosphate + H+ in the cytosol. ATP pyridoxal 5'-phosphotransferase, encoded by k141_73_19.
- Cytidine + DTTP <=> CMP + DTDP + H+ in the cytosol. DTTP cytidine 5'-phosphotransferase, no gene assigned.
- DTTP + NAD+ <=> DTDP + NADP+ + H+ in the cytosol. NAD kinase dTTP, encoded by k141_77_68.
- ATP + Ammonium + UTP => ADP + CTP + 2 H+ + Phosphate in the cytosol. CTP synthase  NH3 (EC 6.3.4.2), encoded by k141_50_31.
- (S)-Dihydroorotate + NAD+ => H+ + NADH + Orotate in the cytosol. Dihydoorotic acid dehydrogenase NAD, encoded by k141_6_37 and k141_6_38.
- ATP + L-Glutamate + TRNA (Glu) => AMP + L-Glutamyl-tRNA(Glu) + Diphosphate in the cytosol. Glutamyl-tRNA synthetase, encoded by k141_71_80.
- 5-Methylcytosine + H2O + H+ => Ammonium + Thymine in the cytosol. 5-Methylcytosine aminohydrolase (EC 3.5.4.1), encoded by k141_45_46 or k141_73_120.
- Phosphate + Xanthosine <=> Alpha-D-Ribose 1-phosphate + Xanthine in the cytosol. Purine-nucleoside phosphorylase (Xanthosine), no gene assigned.
- Cytidine + ITP => CMP + IDP + H+ in the cytosol. ITP cytidine 5'-phosphotransferase, encoded by k141_53_70.